Path2Models BMID000000141160: Starch and sucrose metabolism
Organism: Campylobacter hominis (strain ATCC BAA-381 / LMG 19568 / NCTC 13146 / CH001A)
3 reactions and 5 genes.
The model assigns no subsystems; reactions are grouped by the KEGG pathway of their KEGG reaction, so a group may be only a fragment of its pathway. Arrows are two-way because the pipeline did not curate directions.

- beta-D-fructofuranose 6-phosphate(2-) ⇌ alpha-D-glucose 6-phosphate(2-) in the intracellular. alpha-D-Glucose 6-phosphate ketol-isomerase (EC 5.3.1.9), encoded by CHAB381_0522 or MetaCyc_GHCX_527_MONOMER.
- alpha-D-glucose 6-phosphate(2-) ⇌ alpha-D-glucose 1-phosphate(2-) in the intracellular. alpha-D-Glucose 1-phosphate 1,6-phosphomutase (EC 5.4.2.10, 5.4.2.2, 5.4.2.5, 5.4.2.6, 5.4.2.8), encoded by CHAB381_0418.
- H(+) + diphosphate(3-) + UDP-D-glucose(2-) ⇌ H(+) + UTP (3-) + alpha-D-glucose 1-phosphate(2-) in the intracellular. UTP:alpha-D-glucose-1-phosphate uridylyltransferase (EC 2.7.7.9), encoded by CHAB381_0523 or MetaCyc_GHCX_528_MONOMER.